Exchange and demand reactions in Secundilactobacillus similis DSM 23365 = JCM 2765
Subsystem of Lactobacillus similis DSM 23365 = JCM 2765 (Tjmoutinho/Lactobacillus), a genome-scale metabolic model of Secundilactobacillus similis DSM 23365 = JCM 2765. It holds 102 reactions.

Boundary reactions, extracellular, both ways: H+; L-methionine R-oxide; Pb; Glycine; L-alanylglycine; ala-L-Thr-L; ala-L-glu-L; Salicin; Cd2+; GLUM; D-Fructose; Glycerol-3-phosphate; H2O; L-Glutamate; Na+; Cu2+; L-Arabinose; D-Mannitol; Cys-Gly; GLCN; NH3; L-Arginine; Ornithine; Ni2+; Fe2+; Maltose; Glycerol; Gly-Met; Phosphate; L-Methionine; Choline sulfate; Zn2+; Choline; ala-L-asp-L; D-Glucose; Sucrose; Dulcose; Taurine; Gly-Phe; D-Serine; L-Serine; Xylose; D-Methionine; L-Aspartate; N-Acetyl-D-glucosamine; Butyro-betaine; Gly-Cys; Ursin; XAN; Gly-Gln; Allantoin; Riboflavin; Sorbitol; D-Alanine; Galactose; Cytosine; Mg; D-Mannose; Thiamin; L-Lysine; BET; Gly-Tyr; fe3; Mn2+; Co2+; ARSENOBETAINE; L-Methionine S-oxide; Cl-; Hg2+; Ala-Leu; Aminoethanol; gly-asp-L; TRHL; HYXN; crotonobetaine; gly-pro-L; Gly-Leu; BIOT; O2; gly-glu-L; Ala-Gln; Uracil; L-Glutamine; met-L-ala-L; gly-asn-L; K+; LACT; Ala-His; CO2; Menaquinone 7; Folate; Cobinamide; Sulfate; Nicotinamide ribonucleotide; CoA; Spermidine; PAN; Heme; ocdca; L-Isoleucine; Ca2+.
Boundary reactions, cytosol, both ways: Biomass.